# Cardiolipin Biosynthesis CL(10:0/20:1(11Z)/10:0/20:1(13Z)) (SMP0005030, PW005828)

Organism: Saccharomyces cerevisiae
Category: Metabolite Pathway / Metabolic

## Description
The biosynthesis of cardiolipin (CL) begins in the endoplasmic reticulum. Glycerone phosphate interacts with an NADPH resulting in the release of NADP and glycerol 3-phosphate. Glycerol 3-phosphate reacts with glycerol-3-phosphate O-acyltransferase resulting in the release of 1-acyl-sn-glycerol 3-phosphate (lysophosphatidic acid or LysoPA). The resulting compound reacts with an acyl-CoA via lysophosphatidate acyltransferase, resulting in the release of a phosphatidic acid (PA or 1,2-diacyl-sn-glycerol 3-phosphate). Phosphatidic acid is transported to the mitochondrial outer membrane. Once in, it gets transported into the mitochondrial inner membrane. The phosphatidic acid reacts with cytidine triphosphate through a phosphatidate cytidyltransferase resulting in the release of a CDP-diacylglycerol (CDP-DG). The resulting compound reacts with a glycerol 3-phosphate through a CDP-diacylglycerol-glycerol-3-phosphate 3-phosphatidyltransferase resulting in the release of cytidine monophosphate and phosphatidylglycerophosphate (PGP). PGP reacts with phosphatidylglycerophosphatase GEP4 resulting in the release of phosphatidylglycerol (PG). PG reacts with a CDP-DG through a cardiolipin synthase resulting in the release of CL and cytidine monophosphate. Cardiolipin remodelling begins with the removal of an acyl chain to form 1-monolysocardiolipin (1-MLCL) via the lipase Cld1p. This is followed by the enzyme Taz1p transferring an acyl chain from a phospholipid (e.g. phosphatidylcholine) to reform cardiolipin.

## Proteins
Glycerol-3-phosphate O-acyltransferase 2 (GPT2, P36148); Glycerol-3-phosphate O-acyltransferase 1 (SCT1, P32784); acyl-CoA:lyso-phospholipid acyltransferase (ALE1, Q08548); Probable 1-acyl-sn-glycerol-3-phosphate acyltransferase (SLC1, P33333); Lipase 4 (TGL4, P36165); Lysophosphatidic acid:oleoyl-CoA acyltransferase 1 (LOA1, Q06508); Lipase 5 (TGL5, Q12043); CDP-diacylglycerol--glycerol-3-phosphate 3-phosphatidyltransferase (PGS1, P25578); Phosphatidate cytidylyltransferase, mitochondrial (TAM41, P53230); Phosphatidylglycerophosphatase GEP4, mitochondrial (GEP4, P38812); Protein UPS1, mitochondrial (UPS1, Q05776); Mitochondrial distribution and morphology protein 34 (MDM34, P53083); Phosphatidate cytidylyltransferase (CDS1, P38221); Mitochondrial distribution and morphology protein 35 (MDM35, O60200); Maintenance of mitochondrial morphology protein 1 (MMM1, P41800); Mitochondrial distribution and morphology protein 10 (MDM10, P18409); Mitochondrial distribution and morphology protein 12 (MDM12, Q92328); Cardiolipin synthase (CMP-forming) (CRD1, Q07560); lipase Cldp1 (CENPK1137D_3078, N1P9W4); transacylase Taz1p (CENPK1137D_1833, N1NWI7)

## Metabolites
(2E)-Hexadecenoyl-CoA; 1-MLCL(0:0/16:0/16:0/16:0); 1-palmitoylglycerol 3-phosphate; 2-MLCL(16:0/16:0/16:0/0:0); CDP-DG(10:0/20:1(11Z)); CDP-DG(10:0/20:1(13Z)); CL(10:0/20:1(11Z)/10:0/20:1(13Z)); Coenzyme A; Cytidine monophosphate; Cytidine triphosphate; Glycerol 3-phosphate; Glycerone phosphate; Hydrogen Ion; NADP; NADPH; PA(10:0/20:1(11Z)); PG(10:0/20:1(11Z)); PGP(10:0/20:1(11Z)); Palmityl-CoA; Phosphate; Pyrophosphate; Water

## Reactions
1. Hydrogen Ion + Glycerone phosphate + NADPH => NADP + Glycerol 3-phosphate
2. (2E)-Hexadecenoyl-CoA + Glycerol 3-phosphate => Coenzyme A + 1-palmitoylglycerol 3-phosphate; catalyst: Glycerol-3-phosphate O-acyltransferase (GPT2, SCT1)
3. Palmityl-CoA + 1-palmitoylglycerol 3-phosphate => Coenzyme A + PA(10:0/20:1(11Z)); catalyst: oleoyl-CoA: lysophosphatidate acyltransferase (LOA1, ALE1, TGL4, SLC1, TGL5)
4. Transport: PA(10:0/20:1(11Z)) [Mitochondrial Outer Membrane] => PA(10:0/20:1(11Z)) [Inner Membrane]; transporter: Ups1/Mdm35p heterodimer (UPS1, MDM35)
5. Transport: PA(10:0/20:1(11Z)) [Endoplasmic Reticulum] => PA(10:0/20:1(11Z)) [Mitochondrial Outer Membrane]; transporter: ERMES COMPLEX (MMM1, MDM12, MDM10, MDM34)
6. Cytidine triphosphate + PA(10:0/20:1(11Z)) + Hydrogen Ion => CDP-DG(10:0/20:1(11Z)) + Pyrophosphate; catalyst: Phosphatidate cytidylyltransferase (CDS1, TAM41); EC 2.7.7.41
7. CDP-DG(10:0/20:1(11Z)) + Glycerol 3-phosphate => Cytidine monophosphate + PGP(10:0/20:1(11Z)) + Hydrogen Ion; catalyst: CDP-diacylglycerol--glycerol-3-phosphate 3-phosphatidyltransferase (PGS1); EC 2.7.8.5
8. Water + PGP(10:0/20:1(11Z)) => PG(10:0/20:1(11Z)) + Phosphate; catalyst: Phosphatidylglycerophosphatase GEP4, mitochondrial (GEP4); EC 3.1.3.27
9. PG(10:0/20:1(11Z)) + CDP-DG(10:0/20:1(13Z)) => Cytidine monophosphate + Hydrogen Ion + CL(10:0/20:1(11Z)/10:0/20:1(13Z)); catalyst: Cardiolipin synthase (CMP-forming) (CRD1); EC 2.7.8.41
10. CL(10:0/20:1(11Z)/10:0/20:1(13Z)) => CL(10:0/20:1(11Z)/10:0/20:1(13Z)) (the change is not specified)
11. CL(10:0/20:1(11Z)/10:0/20:1(13Z)) => 1-MLCL(0:0/16:0/16:0/16:0); catalyst: lipase Cldp1 (CENPK1137D_3078)
12. 1-MLCL(0:0/16:0/16:0/16:0) => 2-MLCL(16:0/16:0/16:0/0:0)
13. 2-MLCL(16:0/16:0/16:0/0:0) => 2-MLCL(16:0/16:0/16:0/0:0) (the change is not specified)
14. 2-MLCL(16:0/16:0/16:0/0:0) => CL(10:0/20:1(11Z)/10:0/20:1(13Z)); catalyst: transacylase Taz1p (CENPK1137D_1833)

## References
PMID 8196651, PMID 7961476, PMID 15210723, PMID 7476212, PMID 8789261, PMID 9169874, PMID 11544256, PMID 8196765, PMID 24374639, PMID 7608137, PMID 1332308, PMID 8972579, PMID 8203164